# Metabolic pathways - Bacillus subtilis subsp. subtilis 168 (part 7 of 8)
KEGG pathway bsu01100
Organism: Bacillus subtilis subsp. subtilis 168 (Prokaryotes > Bacteria > Bacilli > Bacillus)

[Further reactions]
* 5-Deoxy-D-glucuronate <=> 2-Deoxy-5-keto-D-gluconic acid (R08503, EC 5.3.1.30). Catalysed by 5-deoxy-glucuronate isomerase: iolB (BSU39750).
* Links Menaquinol and Menaquinone. 2 Menaquinol + Oxygen + n H+ <=> 2 Menaquinone + 2 H2O + n H+ (R09492, EC 7.1.1.5). Catalysed by cytochrome aa3-600 menaquinol oxidase subunit II: qoxA (BSU38170); cytochrome aa3-600 menaquinol oxidase subunit I: qoxB (BSU38160); cytochrome aa3-600 menaquinol oxidase subunit III: qoxC (BSU38150); cytochrome aa3-600 menaquinol oxidase subunit IV: qoxD (BSU38140).
* Menaquinone <=> Menaquinol. Menaquinone + H+ + NADH <=> Menaquinol + NAD+ (R02964, EC 1.6.5.2). Catalysed by NAD(P)H dehydrogenase (quinone): yhcB (BSU09020).
* 2-Polyprenyl-6-methoxy-1,4-benzoquinone <=> 2-Polyprenyl-3-methyl-6-methoxy-1,4-benzoquinone. 2-Polyprenyl-6-methoxy-1,4-benzoquinone + S-Adenosyl-L-methionine <=> 2-Polyprenyl-3-methyl-6-methoxy-1,4-benzoquinone + S-Adenosyl-L-homocysteine (R08774). Catalysed by demethylmenaquinone methyltransferase / 2-methoxy-6-polyprenyl-1,4-benzoquinol methylase: ubiE.
* Links Ubiquinol and Ubiquinone. 2 Ubiquinol + Oxygen + 4 H+ <=> 2 Ubiquinone + 2 H2O + 4 H+ (R11325, EC 7.1.1.7). Catalysed by cytochrome bd ubiquinol oxidase subunit I: ythA (BSU30710), cydA (BSU38760); cytochrome bd ubiquinol oxidase subunit II: ythB (BSU30720), cydB (BSU38750).
* L-Homocysteine <=> Hydrogen sulfide. L-Homocysteine + H2O <=> Hydrogen sulfide + Ammonia + 2-Oxobutanoate (R01283, EC 4.4.1.2). Catalysed by cystathionine gamma-lyase / homocysteine desulfhydrase: yrhB.
* L-Homocysteine <=> L-Methionine. S-Methyl-L-methionine + L-Homocysteine <=> 2 L-Methionine (R11063, EC 2.1.1.10). Catalysed by homocysteine S-methyltransferase: mmuM (BSU02410).
* meso-2,6-Diaminoheptanedioate <=> UDP-N-acetylmuramoyl-L-alanyl-gamma-D-glutamyl-meso-2,6-diaminopimelate. ATP + UDP-N-acetylmuramoyl-L-alanyl-D-glutamate + meso-2,6-Diaminoheptanedioate <=> ADP + Orthophosphate + UDP-N-acetylmuramoyl-L-alanyl-gamma-D-glutamyl-meso-2,6-diaminopimelate (R02788, EC 6.3.2.13). Catalysed by UDP-N-acetylmuramoyl-L-alanyl-D-glutamate--2,6-diaminopimelate ligase: murE (BSU15180).
* UDP-N-acetylmuramoyl-L-alanyl-gamma-D-glutamyl-meso-2,6-diaminopimelate <=> UDP-N-acetylmuramoyl-L-alanyl-D-glutamyl-6-carboxy-L-lysyl-D-alanyl-D-alanine. ATP + UDP-N-acetylmuramoyl-L-alanyl-gamma-D-glutamyl-meso-2,6-diaminopimelate + D-Alanyl-D-alanine <=> ADP + Orthophosphate + UDP-N-acetylmuramoyl-L-alanyl-D-glutamyl-6-carboxy-L-lysyl-D-alanyl-D-alanine (R04617, EC 6.3.2.10). Catalysed by UDP-N-acetylmuramoyl-tripeptide--D-alanyl-D-alanine ligase: murF (BSU04570).
* UDP-N-acetylmuramoyl-L-alanyl-D-glutamyl-6-carboxy-L-lysyl-D-alanyl-D-alanine <=> Undecaprenyl-diphospho-N-acetylmuramoyl-L-alanyl-D-glutamyl-meso-2,6-diaminopimeloyl-D-alanyl-D-alanine. UDP-N-acetylmuramoyl-L-alanyl-D-glutamyl-6-carboxy-L-lysyl-D-alanyl-D-alanine + di-trans,poly-cis-Undecaprenyl phosphate <=> UMP + Undecaprenyl-diphospho-N-acetylmuramoyl-L-alanyl-D-glutamyl-meso-2,6-diaminopimeloyl-D-alanyl-D-alanine (R05630, EC 2.7.8.13). Catalysed by phospho-N-acetylmuramoyl-pentapeptide-transferase: mraY (BSU15190).
* Undecaprenyl-diphospho-N-acetylmuramoyl-L-alanyl-D-glutamyl-meso-2,6-diaminopimeloyl-D-alanyl-D-alanine <=> Undecaprenyl-diphospho-N-acetylmuramoyl-(N-acetylglucosamine)-L-alanyl-D-glutamyl-meso-2,6-diaminopimeloyl-D-alanyl-D-alanine. Undecaprenyl-diphospho-N-acetylmuramoyl-L-alanyl-D-glutamyl-meso-2,6-diaminopimeloyl-D-alanyl-D-alanine + UDP-N-acetyl-alpha-D-glucosamine <=> Undecaprenyl-diphospho-N-acetylmuramoyl-(N-acetylglucosamine)-L-alanyl-D-glutamyl-meso-2,6-diaminopimeloyl-D-alanyl-D-alanine + UDP (R05032, EC 2.4.1.227). Catalysed by UDP-N-acetylglucosamine--N-acetylmuramyl-(pentapeptide) pyrophosphoryl-undecaprenol N-acetylglucosamine transferase: murG (BSU15220).
* Sucrose <=> D-Glucose + D-Fructose. Sucrose + H2O <=> D-Fructose + D-Glucose (R00801, EC 3.2.1.10, 3.2.1.20, 3.2.1.26). Catalysed by oligo-1,6-glucosidase: ycdG, malL; alpha-glucosidase: yugT (BSU31290); beta-fructofuranosidase: sacA (BSU38040).
* D-Glucose <=> Sucrose. D-Glucose + Levan <=> Sucrose + Levan (R05140, EC 2.4.1.10). Catalysed by levansucrase: sacB (BSU34450).
* alpha,alpha'-Trehalose 6-phosphate <=> D-Glucose. H2O + alpha,alpha'-Trehalose 6-phosphate <=> D-Glucose + D-Glucose 6-phosphate (R00837, EC 3.2.1.122, 3.2.1.93). Catalysed by trehalose-6-phosphate hydrolase: treA (BSU07810); maltose-6'-phosphate glucosidase: malA (BSU08180).
* Cellulose <=> Cellodextrin. Cellulose + H2O <=> Cellulose + Cellodextrin (R11307, EC 3.2.1.4). Catalysed by endoglucanase: eglS (BSU18130).
* Cellodextrin <=> Cellobiose (R11308, EC 3.2.1.4). Catalysed by endoglucanase: eglS.
* D-Glucuronolactone <=> D-Glucarate. D-Glucuronolactone + NAD+ + 2 H2O <=> D-Glucarate + NADH + H+ (R02957, EC 1.2.1.3). Catalysed by aldehyde dehydrogenase (NAD+): dhaS, ywdH, aldY, aldX.
* D-Glucarate <=> 5-Dehydro-4-deoxy-D-glucarate. D-Glucarate <=> 5-Dehydro-4-deoxy-D-glucarate + H2O (R02752, EC 4.2.1.40). Catalysed by glucarate dehydratase: gudD (BSU02490).
* 5-Dehydro-4-deoxy-D-glucarate <=> 2,5-Dioxopentanoate. 5-Dehydro-4-deoxy-D-glucarate <=> 2,5-Dioxopentanoate + H2O + CO2 (R02279, EC 4.2.1.41). Catalysed by 5-dehydro-4-deoxyglucarate dehydratase: ycbC (BSU02460).
* 2,5-Dioxopentanoate <=> 2-Oxoglutarate. 2,5-Dioxopentanoate + NAD+ + H2O <=> 2-Oxoglutarate + NADH + H+ (R11768, EC 1.2.1.-). Catalysed by alpha-ketoglutaric semialdehyde dehydrogenase: ycbD (BSU02470).
* D-Glucarate <=> 2-Dehydro-3-deoxy-D-glucarate. D-Glucarate <=> 2-Dehydro-3-deoxy-D-glucarate + H2O (R08056, EC 4.2.1.40). Catalysed by glucarate dehydratase: gudD.
* L-Xylulose <=> L-Xylulose 1-phosphate. ATP + L-Xylulose <=> ADP + L-Xylulose 1-phosphate (R01902, EC 2.7.1.5). Catalysed by rhamnulokinase: yulC (BSU31200).
* L-Arabinose <=> L-Ribulose (R01761, EC 5.3.1.4). Catalysed by L-arabinose isomerase: araA (BSU28800).
* O-Succinyl-L-homoserine <=> 2-Oxobutanoate. O-Succinyl-L-homoserine + H2O <=> 2-Oxobutanoate + Succinate + Ammonia (R00999, EC 2.5.1.48). Catalysed by cystathionine gamma-synthase: yjcI.
* O-Succinyl-L-homoserine <=> L-Homocysteine. O-Succinyl-L-homoserine + Hydrogen sulfide <=> L-Homocysteine + Succinate (R01288, EC 2.5.1.48). Catalysed by cystathionine gamma-synthase: yjcI.
* Indole-3-acetaldehyde <=> Indole-3-acetate. Indole-3-acetaldehyde + NAD+ + H2O <=> Indole-3-acetate + NADH + H+ (R02678, EC 1.2.1.3). Catalysed by aldehyde dehydrogenase (NAD+): dhaS, ywdH, aldY, aldX.
* L-Tryptophan <=> Indolepyruvate. L-Tryptophan + H2O + Oxygen <=> Indolepyruvate + Ammonia + Hydrogen peroxide (R00677, EC 1.4.3.2). Catalysed by L-amino-acid oxidase: yobN.
* 3-Hydroxyanthranilate <=> Cinnavalininate. 2 3-Hydroxyanthranilate + 4 Oxygen <=> Cinnavalininate + 2 Superoxide + 2 Hydrogen peroxide + 2 H+ (R02670, EC 1.11.1.6). Catalysed by catalase: katA (BSU08820), katX (BSU38630), katE (BSU39050).
* Nicotinate D-ribonucleotide <=> Nicotinate. Nicotinate D-ribonucleotide + Diphosphate + ADP + Orthophosphate <=> Nicotinate + 5-Phospho-alpha-D-ribose 1-diphosphate + ATP + H2O + H+ (R01724, EC 6.3.4.21). Catalysed by nicotinate phosphoribosyltransferase: yueK (BSU31750).
* Nicotinate D-ribonucleotide <=> Nicotinate D-ribonucleoside. Nicotinate D-ribonucleotide + H2O <=> Nicotinate D-ribonucleoside + Orthophosphate (R03346, EC 3.1.3.5). Catalysed by 2',3'-cyclic-nucleotide 2'-phosphodiesterase / 3'-nucleotidase / 5'-nucleotidase: yfkN.
* Nicotinate D-ribonucleoside <=> Nicotinate. Nicotinate D-ribonucleoside + Orthophosphate <=> Nicotinate + alpha-D-Ribose 1-phosphate + H+ (R02295, EC 2.4.2.1). Catalysed by purine-nucleoside phosphorylase: pupG; purine-nucleoside phosphorylase: deoD.
* NAD+ <=> NADP+. ATP + NAD+ <=> ADP + NADP+ (R00104, EC 2.7.1.23). Catalysed by NAD+ kinase: ppnK (BSU11610), ppnK (BSU29540).
* NAD+ <=> Nicotinamide. NAD+ + Histone N6-acetyl-L-lysine + H2O <=> Nicotinamide + Histone-L-lysine + O-Acetyl-ADP-ribose + H+ (R10633, EC 2.3.1.286). Catalysed by NAD-dependent protein deacetylase/lipoamidase: yhdZ (BSU09650).
* NAD+ <=> Nicotinamide. NAD+ + Protein N6-acetyl-L-lysine + H2O <=> Nicotinamide + Protein lysine + O-Acetyl-ADP-ribose + H+ (R10634, EC 2.3.1.286). Catalysed by NAD-dependent protein deacetylase/lipoamidase: yhdZ.
* dGDP <=> dGTP. dGTP + Pyruvate <=> dGDP + Phosphoenolpyruvate (R01858, EC 2.7.1.40). Catalysed by pyruvate kinase: pyk.
* dGDP <=> dGMP. ATP + dGMP <=> ADP + dGDP (R02090, EC 2.7.4.8). Catalysed by guanylate kinase: gmk.
* dCDP <=> dCMP. ATP + dCMP <=> ADP + dCDP (R01665, EC 2.7.4.25). Catalysed by CMP/dCMP kinase: cmk.
* 4-Methyl-2-oxopentanoate <=> L-Leucine. L-Leucine + H2O + NAD+ <=> 4-Methyl-2-oxopentanoate + Ammonia + NADH + H+ (R01088, EC 1.4.1.9). Catalysed by leucine dehydrogenase: bcd.
* Links Enzyme N6-(lipoyl)lysine + 4-Methyl-2-oxopentanoate and [Dihydrolipoyllysine-residue (2-methylpropanoyl)transferase] S-(3-methylbutanoyl)dihydrolipoyllysine. 4-Methyl-2-oxopentanoate + Enzyme N6-(lipoyl)lysine <=> [Dihydrolipoyllysine-residue (2-methylpropanoyl)transferase] S-(3-methylbutanoyl)dihydrolipoyllysine + CO2 (R01702, EC 1.2.4.4). Catalysed by 2-oxoisovalerate dehydrogenase E1 component subunit alpha: bkdAA; 2-oxoisovalerate dehydrogenase E1 component subunit beta: bkdAB.
* 1,4-beta-D-Mannan <=> D-Mannose. 1,4-beta-D-Mannan + (n-1) H2O <=> n D-Mannose (R01332, EC 3.2.1.78). Catalysed by mannan endo-1,4-beta-mannosidase: gmuG (BSU05880).
* L-Alanine <=> Pyruvate. L-Alanine + NAD+ + H2O <=> Pyruvate + Ammonia + NADH + H+ (R00396, EC 1.4.1.1). Catalysed by alanine dehydrogenase: ald (BSU31930).
* L-Alanine <=> D-Alanine (R00401, EC 5.1.1.1). Catalysed by alanine racemase: alrA (BSU04640), alrB (BSU17640).
* 2,3-Dihydroxytoluene <=> 2-Hydroxy-6-keto-2,4-heptadienoate. 2,3-Dihydroxytoluene + Oxygen <=> 2-Hydroxy-6-keto-2,4-heptadienoate (R04089, EC 1.13.11.2). Catalysed by catechol 2,3-dioxygenase: catE.
* Formate <=> CO2. Formate + NAD+ <=> H+ + CO2 + NADH (R00519, EC 1.17.1.9). Catalysed by formate dehydrogenase major subunit: yjgC (BSU12160), yrhE (BSU27220).
* Formate <=> Oxalate. Oxalate <=> Formate + CO2 (R00522, EC 4.1.1.2). Catalysed by oxalate decarboxylase: yoaN (BSU18670), oxdC (BSU33240).
* N(omega)-Hydroxyarginine <=> Nitric oxide. 2 N(omega)-Hydroxyarginine + Reduced flavodoxin + 2 Oxygen <=> 2 L-Citrulline + 2 Nitric oxide + Oxidized flavodoxin + 2 H2O (R11713, EC 1.14.14.47). Catalysed by nitric-oxide synthase, bacterial: nosA (BSU07630).
* L-Arginine <=> D-Arginine (R00567, EC 5.1.1.10). Catalysed by amino-acid racemase: racX.
* D-Arginine <=> 5-Guanidino-2-oxopentanoate. D-Arginine + 2-Oxo acid <=> 5-Guanidino-2-oxopentanoate + D-Amino acid (R02924, EC 2.6.1.21). Catalysed by D-alanine transaminase: dat.
* L-Arginine <=> N(omega)-Hydroxyarginine. 2 L-Arginine + 2 Reduced flavodoxin + 2 Oxygen <=> 2 N(omega)-Hydroxyarginine + 2 Oxidized flavodoxin + 2 H2O (R11712, EC 1.14.14.47). Catalysed by nitric-oxide synthase, bacterial: nosA.
* L-Citrulline <=> L-Arginine. 2 L-Arginine + 3 Reduced flavodoxin + 4 Oxygen <=> 2 L-Citrulline + 2 Nitric oxide + 3 Oxidized flavodoxin + 4 H2O (R11711, EC 1.14.14.47). Catalysed by nitric-oxide synthase, bacterial: nosA.
* Indole <=> L-Tryptophan. L-Serine + Indole <=> L-Tryptophan + H2O (R00674, EC 4.2.1.20). Catalysed by tryptophan synthase alpha chain: trpA; tryptophan synthase beta chain: trpB.
* Pyridoxamine phosphate <=> Pyridoxamine. ATP + Pyridoxamine <=> ADP + Pyridoxamine phosphate (R02493, EC 2.7.1.35). Catalysed by pyridoxine kinase: thiD.
* D-Glucono-1,5-lactone <=> beta-D-Glucose. beta-D-Glucose + NAD+ <=> D-Glucono-1,5-lactone + NADH + H+ (R01520, EC 1.1.1.47). Catalysed by glucose 1-dehydrogenase: ycdF (BSU02830), gdh (BSU03930).
* D-Glucono-1,5-lactone <=> beta-D-Glucose. beta-D-Glucose + NADP+ <=> D-Glucono-1,5-lactone + NADPH + H+ (R01521, EC 1.1.1.47). Catalysed by glucose 1-dehydrogenase: ycdF, gdh.
* D-Gluconic acid <=> 6-Phospho-D-gluconate. ATP + D-Gluconic acid <=> ADP + 6-Phospho-D-gluconate (R01737, EC 2.7.1.12). Catalysed by gluconokinase: gntK (BSU40060).
* 2-Dehydro-3-deoxy-D-gluconate <=> (4S)-4,6-Dihydroxy-2,5-dioxohexanoate. 2-Dehydro-3-deoxy-D-gluconate + NAD+ <=> (4S)-4,6-Dihydroxy-2,5-dioxohexanoate + NADH + H+ (R01542, EC 1.1.1.127). Catalysed by 2-dehydro-3-deoxy-D-gluconate 5-dehydrogenase: kduD (BSU22140).
* O-Phospho-L-serine <=> L-Cysteine. O-Phospho-L-serine + Hydrogen sulfide <=> L-Cysteine + Orthophosphate (R07274, EC 2.5.1.47). Catalysed by cysteine synthase: cysK, ytkP.
* Thiamine <=> 5-(2-Hydroxyethyl)-4-methylthiazole + 4-Amino-5-hydroxymethyl-2-methylpyrimidine. Thiamine + H2O <=> 4-Amino-5-hydroxymethyl-2-methylpyrimidine + 5-(2-Hydroxyethyl)-4-methylthiazole + H+ (R02133, EC 3.5.99.2). Catalysed by thiaminase (transcriptional activator TenA): tenA (BSU11650).
* N-Formyl-4-amino-5-aminomethyl-2-methylpyrimidine <=> 4-Amino-5-aminomethyl-2-methylpyrimidine. N-Formyl-4-amino-5-aminomethyl-2-methylpyrimidine + H2O <=> 4-Amino-5-aminomethyl-2-methylpyrimidine + Formate (R11313, EC 3.5.1.-). Catalysed by formylaminopyrimidine deformylase: ylmB (BSU15350).
* 4-Amino-5-aminomethyl-2-methylpyrimidine <=> 4-Amino-5-hydroxymethyl-2-methylpyrimidine. 4-Amino-5-aminomethyl-2-methylpyrimidine + H2O <=> 4-Amino-5-hydroxymethyl-2-methylpyrimidine + Ammonia (R09993, EC 3.5.99.2). Catalysed by thiaminase (transcriptional activator TenA): tenA.
* Thymine <=> Thymidine. Thymidine + Orthophosphate <=> Thymine + 2-Deoxy-D-ribose 1-phosphate (R01570, EC 2.4.2.2). Catalysed by pyrimidine-nucleoside phosphorylase: pdp.
* Thymidine <=> dTMP. ATP + Thymidine <=> ADP + dTMP (R01567, EC 2.7.1.21). Catalysed by thymidine kinase: tdk (BSU37060).
* dTTP <=> dTMP. dTTP + H2O <=> dTMP + Diphosphate (R11323, EC 3.6.1.-). Catalysed by nucleoside triphosphate pyrophosphatase: maf.
* Thymidine <=> dTMP. dTMP + H2O <=> Thymidine + Orthophosphate (R01569, EC 3.1.3.5). Catalysed by 2',3'-cyclic-nucleotide 2'-phosphodiesterase / 3'-nucleotidase / 5'-nucleotidase: yfkN.
* 7,8-Diaminononanoate <=> 8-Amino-7-(carboxyamino)nonanoate. 7,8-Diaminononanoate + CO2 <=> 8-Amino-7-(carboxyamino)nonanoate (R12933, EC 6.3.3.3). Catalysed by dethiobiotin synthetase: bioD.
* 3-Hydroxypimeloyl-CoA <=> 3-Oxopimeloyl-CoA. 3-Hydroxypimeloyl-CoA + NAD+ <=> 3-Oxopimeloyl-CoA + NADH + H+ (R05305, EC 1.1.1.35). Catalysed by 3-hydroxyacyl-CoA dehydrogenase: fadN.
* 3-Oxopimeloyl-CoA <=> Glutaryl-CoA. 3-Oxopimeloyl-CoA + CoA <=> Glutaryl-CoA + Acetyl-CoA (R05586, EC 2.3.1.16). Catalysed by acetyl-CoA acyltransferase: yusK.
* Biotin <=> Biotinyl-5'-AMP. ATP + Biotin <=> Diphosphate + Biotinyl-5'-AMP (R01074, EC 6.3.4.15). Catalysed by BirA family transcriptional regulator, biotin operon repressor / biotin---[acetyl-CoA-carboxylase] ligase: birA (BSU22440).
* Biotinyl-5'-AMP <=> Holo-[carboxylase]. Biotinyl-5'-AMP + Apo-[carboxylase] <=> AMP + Holo-[carboxylase] (R05145, EC 6.3.4.15). Catalysed by BirA family transcriptional regulator, biotin operon repressor / biotin---[acetyl-CoA-carboxylase] ligase: birA.
* Allantoate <=> (S)-Ureidoglycine. Allantoate + H2O <=> (S)-Ureidoglycine + Ammonia + CO2 (R02423, EC 3.5.3.9). Catalysed by allantoate deiminase: yurH (BSU32530).
* Urea <=> HCO3-. Urea + 2 H2O <=> HCO3- + 2 Ammonia (R13420, EC 3.5.1.5). Catalysed by urease subunit alpha: ureC (BSU36640); urease subunit beta: ureB (BSU36650); urease subunit gamma: ureA (BSU36660).
* HCO3- <=> CO2. HCO3- + H+ <=> CO2 + H2O (R10092, EC 4.2.1.1). Catalysed by carbonic anhydrase: ytiB (BSU30690), yvdA (BSU34670); carbonic anhydrase: ytoA (BSU30520).
* (S)-Ureidoglycine <=> Glycine. (S)-Ureidoglycine + Glyoxylate <=> Glycine + Oxalureate (R10908, EC 2.6.1.112). Catalysed by (S)-ureidoglycine---glyoxylate transaminase: pucG (BSU32520).
* Starch <=> Dextrin. Starch <=> Dextrin + Maltose (R02112, EC 3.2.1.1, 3.2.1.133). Catalysed by alpha-amylase: amyE (BSU03040); cyclomaltodextrinase / maltogenic alpha-amylase / neopullulanase: mdxD (BSU34620).
* Cyclomaltodextrin <=> Maltodextrin. Cyclomaltodextrin + H2O <=> Maltodextrin (R03122, EC 3.2.1.54). Catalysed by cyclomaltodextrinase / maltogenic alpha-amylase / neopullulanase: mdxD.
* Maltodextrin <=> Maltose. Maltodextrin + H2O <=> Maltose (R11262, EC 3.2.1.1, 3.2.1.133). Catalysed by alpha-amylase: amyE; cyclomaltodextrinase / maltogenic alpha-amylase / neopullulanase: mdxD.
* Maltose <=> D-Glucose. Maltose + H2O <=> 2 D-Glucose (R00028, EC 3.2.1.20). Catalysed by alpha-glucosidase: yugT.
* Maltose <=> D-Glucose. Maltose + Orthophosphate <=> D-Glucose + beta-D-Glucose 1-phosphate (R01555, EC 2.4.1.8). Catalysed by maltose phosphorylase: yvdK (BSU34570).
* Tetrahydrobiopterin <=> 7,8-Dihydrobiopterin. Tetrahydrobiopterin + NADP+ <=> 7,8-Dihydrobiopterin + NADPH + H+ (R11765, EC 1.5.1.3). Catalysed by dihydrofolate reductase: dfrA.
* Reduced FMN <=> FMN. Reduced FMN + NADP+ <=> FMN + NADPH + H+ (R05706, EC 1.5.1.38, 1.5.1.39). Catalysed by FMN reductase (NADPH): nfrA (BSU38110); FMN reductase [NAD(P)H]: ycnD.
* Reduced FMN <=> Prenylated FMNH2. Dimethylallyl phosphate + Reduced FMN <=> Prenylated FMNH2 + Orthophosphate (R11225, EC 2.5.1.129). Catalysed by flavin prenyltransferase: yclB.
* L-Ribulose 5-phosphate <=> L-Ribulose. ATP + L-Ribulose <=> ADP + L-Ribulose 5-phosphate (R02439, EC 2.7.1.16). Catalysed by L-ribulokinase: araB.
* Formaldehyde <=> Formate. Formaldehyde + NAD+ + H2O <=> Formate + NADH + H+ (R00604, EC 1.2.1.46). Catalysed by glutathione-independent formaldehyde dehydrogenase: yycR (BSU40250).
* S-(Hydroxymethyl)glutathione <=> S-Formylglutathione. S-(Hydroxymethyl)glutathione + NAD+ <=> S-Formylglutathione + NADH + H+ (R06983, EC 1.1.1.284). Catalysed by S-(hydroxymethyl)glutathione dehydrogenase / alcohol dehydrogenase: adhB.
* Molybdoenzyme molybdenum cofactor <=> Guanylyl molybdenum cofactor. Molybdoenzyme molybdenum cofactor + GTP <=> Guanylyl molybdenum cofactor + Diphosphate (R11581, EC 2.7.7.77). Catalysed by molybdenum cofactor guanylyltransferase: mobA (BSU14260).
* 5-Oxoproline <=> L-Glutamate. ATP + 5-Oxoproline + 2 H2O <=> ADP + Orthophosphate + L-Glutamate (R00251, EC 3.5.2.9). Catalysed by 5-oxoprolinase (ATP-hydrolysing) subunit A: ycsF (BSU04050).
* Propanoate <=> Propanoyl-CoA. ATP + Propanoate + CoA <=> AMP + Diphosphate + Propanoyl-CoA (R00925, EC 6.2.1.1). Catalysed by acetyl-CoA synthetase: ytcI, acsA.
* Propanoate <=> Propanoyl phosphate. ATP + Propanoate <=> ADP + Propanoyl phosphate (R01353, EC 2.7.2.1). Catalysed by acetate kinase: ackA.
* D-Tagatose 6-phosphate <=> D-Tagatose 1,6-bisphosphate. D-Tagatose 6-phosphate + ATP <=> D-Tagatose 1,6-bisphosphate + ADP (R03236, EC 2.7.1.11). Catalysed by 6-phosphofructokinase 1: pfkA.
* D-Tagatose 6-phosphate <=> D-Tagatose 1,6-bisphosphate. CTP + D-Tagatose 6-phosphate <=> CDP + D-Tagatose 1,6-bisphosphate (R03237, EC 2.7.1.11). Catalysed by 6-phosphofructokinase 1: pfkA.
* D-Tagatose 6-phosphate <=> D-Tagatose 1,6-bisphosphate. UTP + D-Tagatose 6-phosphate <=> UDP + D-Tagatose 1,6-bisphosphate (R03238, EC 2.7.1.11). Catalysed by 6-phosphofructokinase 1: pfkA.
* D-Tagatose 6-phosphate <=> D-Tagatose 1,6-bisphosphate. ITP + D-Tagatose 6-phosphate <=> IDP + D-Tagatose 1,6-bisphosphate (R03239, EC 2.7.1.11). Catalysed by 6-phosphofructokinase 1: pfkA.
* myo-Inositol 4-phosphate <=> myo-Inositol. myo-Inositol 4-phosphate + H2O <=> myo-Inositol + Orthophosphate (R01186, EC 3.1.3.25). Catalysed by myo-inositol-1(or 4)-monophosphatase: suhB.
* 4-Aminobutyraldehyde <=> 4-Aminobutanoate. 4-Aminobutyraldehyde + NADP+ + H2O <=> 4-Aminobutanoate + NADPH + H+ (R01986, EC 1.2.1.3). Catalysed by aldehyde dehydrogenase (NAD+): dhaS, ywdH, aldY, aldX.
* 4-Aminobutyraldehyde <=> 4-Aminobutanoate. 4-Aminobutyraldehyde + NAD+ + H2O <=> 4-Aminobutanoate + NADH + H+ (R02549, EC 1.2.1.3). Catalysed by aldehyde dehydrogenase (NAD+): dhaS, ywdH, aldY, aldX.
* Putrescine <=> N-Acetylputrescine. Acetyl-CoA + Putrescine <=> CoA + N-Acetylputrescine (R01154, EC 2.3.1.57). Catalysed by diamine N-acetyltransferase: bltD (BSU26600).
* 3,4-Dihydroxymandelaldehyde <=> 3,4-Dihydroxyphenylethyleneglycol. 3,4-Dihydroxyphenylethyleneglycol + NAD+ <=> 3,4-Dihydroxymandelaldehyde + NADH + H+ (R04880, EC 1.1.1.1). Catalysed by S-(hydroxymethyl)glutathione dehydrogenase / alcohol dehydrogenase: adhB.
* L-Glutamate 5-semialdehyde <=> L-Glutamate. L-Glutamate 5-semialdehyde + NAD+ + H2O <=> L-Glutamate + NADH + H+ (R00245, EC 1.2.1.88). Catalysed by 1-pyrroline-5-carboxylate dehydrogenase: ycgN, rocA.
* 3'-Phosphoadenylyl sulfate <=> Adenylyl sulfate. 3'-Phosphoadenylyl sulfate + H2O <=> Adenylyl sulfate + Orthophosphate (R00508, EC 3.1.3.7). Catalysed by bifunctional oligoribonuclease and PAP phosphatase NrnA: nrnA (BSU29250).
* D-Galactose <=> D-Tagatose (R13545, EC 5.3.1.4). Catalysed by L-arabinose isomerase: araA.
* Arabinan <=> L-Arabinose. Arabinan + H2O <=> Arabinan + L-Arabinose (R01762, EC 3.2.1.55). Catalysed by alpha-L-arabinofuranosidase: xsa (BSU28510), abfA (BSU28720); arabinoxylan arabinofuranohydrolase: xynD (BSU18160).
* Lactose <=> alpha-D-Glucose + D-Galactose. Lactose + H2O <=> alpha-D-Glucose + D-Galactose (R01678, EC 3.2.1.23). Catalysed by beta-galactosidase: yesZ (BSU07080).
* Raffinose <=> Sucrose. Raffinose + H2O <=> D-Galactose + Sucrose (R01103, EC 3.2.1.22). Catalysed by alpha-galactosidase: melA (BSU30300).
* Raffinose <=> Melibiose. Raffinose + H2O <=> Melibiose + D-Fructose (R02410, EC 3.2.1.26). Catalysed by beta-fructofuranosidase: sacA.
* Melibiose <=> D-Glucose. Melibiose + H2O <=> D-Galactose + D-Glucose (R01101, EC 3.2.1.22). Catalysed by alpha-galactosidase: melA.
* Stachyose <=> D-Gal alpha 1->6D-Gal alpha 1->6D-Glucose. Stachyose + H2O <=> D-Gal alpha 1->6D-Gal alpha 1->6D-Glucose + D-Fructose (R03635, EC 3.2.1.26). Catalysed by beta-fructofuranosidase: sacA.
* D-Gal alpha 1->6D-Gal alpha 1->6D-Glucose <=> D-Galactose. D-Gal alpha 1->6D-Gal alpha 1->6D-Glucose + H2O <=> D-Galactose + Melibiose (R05549, EC 3.2.1.22). Catalysed by alpha-galactosidase: melA.
* Raffinose <=> Stachyose. Stachyose + H2O <=> Raffinose + D-Galactose (R03634, EC 3.2.1.22). Catalysed by alpha-galactosidase: melA.
* sn-Glycerol 3-phosphate <=> Glycerone phosphate. sn-Glycerol 3-phosphate + NAD+ <=> Glycerone phosphate + NADH + H+ (R00842, EC 1.1.1.94). Catalysed by glycerol-3-phosphate dehydrogenase (NAD(P)+): gpsA (BSU22830).
* sn-Glycerol 3-phosphate <=> Glycerone phosphate. sn-Glycerol 3-phosphate + NADP+ <=> Glycerone phosphate + NADPH + H+ (R00844, EC 1.1.1.94). Catalysed by glycerol-3-phosphate dehydrogenase (NAD(P)+): gpsA.
* sn-Glycerol 3-phosphate <=> Glycerol. ATP + Glycerol <=> ADP + sn-Glycerol 3-phosphate (R00847, EC 2.7.1.30). Catalysed by glycerol kinase: glpK (BSU09290).
* sn-Glycerol 3-phosphate <=> Glycerone phosphate. sn-Glycerol 3-phosphate + FAD <=> Glycerone phosphate + FADH2 (R00848, EC 1.1.5.3). Catalysed by glycerol-3-phosphate dehydrogenase: glpD (BSU09300).
* sn-Glycerol 3-phosphate <=> 1-Acyl-sn-glycerol 3-phosphate. Acyl phosphate + sn-Glycerol 3-phosphate <=> 1-Acyl-sn-glycerol 3-phosphate + Orthophosphate (R12241, EC 2.3.1.275). Catalysed by acyl phosphate:glycerol-3-phosphate acyltransferase: yneS (BSU18070).
* 1,2-Diacyl-sn-glycerol <=> Phosphatidate. ATP + 1,2-Diacyl-sn-glycerol <=> ADP + Phosphatidate (R02240, EC 2.7.1.107). Catalysed by diacylglycerol kinase (ATP): yerQ (BSU06720).
* 1,2-Diacyl-sn-glycerol <=> 3-D-Glucosyl-1,2-diacylglycerol. UDP-glucose + 1,2-Diacyl-sn-glycerol <=> UDP + 3-D-Glucosyl-1,2-diacylglycerol (R02689, EC 2.4.1.315). Catalysed by processive 1,2-diacylglycerol beta-glucosyltransferase: ugtP (BSU21920).
* 3-D-Glucosyl-1,2-diacylglycerol <=> Diglucosyldiacylglycerol. 3-D-Glucosyl-1,2-diacylglycerol + UDP-glucose <=> Diglucosyldiacylglycerol + UDP (R04377, EC 2.4.1.315). Catalysed by processive 1,2-diacylglycerol beta-glucosyltransferase: ugtP.
* Diglucosyldiacylglycerol <=> Glycerophosphoglycoglycerolipid. Phosphatidylglycerol + Diglucosyldiacylglycerol <=> 1,2-Diacyl-sn-glycerol + Glycerophosphoglycoglycerolipid (R05081, EC 2.7.8.20). Catalysed by lipoteichoic acid synthase: ltaSA (BSU07260), yflE (BSU07710), yqgS (BSU24840), yvgJ (BSU33360).
* alpha-Kojibiosyldiacylglycerol <=> Glycerophosphoglycoglycerolipid. Phosphatidylglycerol + alpha-Kojibiosyldiacylglycerol <=> 1,2-Diacyl-sn-glycerol + Glycerophosphoglycoglycerolipid (R10849, EC 2.7.8.20). Catalysed by lipoteichoic acid synthase: ltaSA, yflE, yqgS, yvgJ.
* N-Acetyl-D-glucosamine 6-phosphate <=> D-Glucosamine 6-phosphate. N-Acetyl-D-glucosamine 6-phosphate + H2O <=> D-Glucosamine 6-phosphate + Acetate (R02059, EC 3.5.1.25). Catalysed by N-acetylglucosamine-6-phosphate deacetylase: nagA (BSU35010).
* N-Acetyl-D-glucosamine 6-phosphate <=> N-Acetylmuramic acid 6-phosphate. (R)-Lactate + N-Acetyl-D-glucosamine 6-phosphate <=> N-Acetylmuramic acid 6-phosphate + H2O (R08555, EC 4.2.1.126). Catalysed by N-acetylmuramic acid 6-phosphate etherase: murQ (BSU01700).
* 3-(Methylthio)propanoate <=> 1,2-Dihydroxy-5-(methylthio)pent-1-en-3-one. 1,2-Dihydroxy-5-(methylthio)pent-1-en-3-one + Oxygen <=> 3-(Methylthio)propanoate + Formate + CO (R07363, EC 1.13.11.53). Catalysed by 1,2-dihydroxy-3-keto-5-methylthiopentene dioxygenase: mtnD.
* Phytic acid <=> D-myo-Inositol 1,2,4,5,6-pentakisphosphate. Phytic acid + H2O <=> D-myo-Inositol 1,2,4,5,6-pentakisphosphate + Orthophosphate (R03371, EC 3.1.3.8). Catalysed by 3-phytase: phy (BSU19800).
* Lactosylceramide <=> Globotriaosylceramide. H2O + Globotriaosylceramide <=> D-Galactose + Lactosylceramide (R05961, EC 3.2.1.22). Catalysed by alpha-galactosidase: melA.
* Pectate <=> 4-(4-Deoxy-alpha-D-gluc-4-enuronosyl)-D-galacturonate. Pectate <=> 4-(4-Deoxy-alpha-D-gluc-4-enuronosyl)-D-galacturonate + Pectate (R02361, EC 4.2.2.2). Catalysed by pectate lyase: pel (BSU07560); pectate lyase C: pelC (BSU34950).
* 5-Dehydro-4-deoxy-D-glucuronate <=> (4S)-4,6-Dihydroxy-2,5-dioxohexanoate (R04383, EC 5.3.1.17). Catalysed by 4-deoxy-L-threo-5-hexosulose-uronate ketol-isomerase: kduI (BSU22130).
* CDP-diacylglycerol <=> Phosphatidylglycerophosphate. CDP-diacylglycerol + sn-Glycerol 3-phosphate <=> CMP + Phosphatidylglycerophosphate (R01801, EC 2.7.8.5). Catalysed by CDP-diacylglycerol---glycerol-3-phosphate 3-phosphatidyltransferase: pgsA (BSU16920).
* Phosphatidylglycerophosphate <=> Phosphatidylglycerol. Phosphatidylglycerophosphate + H2O <=> Phosphatidylglycerol + Orthophosphate (R02029, EC 3.1.3.27). Catalysed by phosphatidylglycerophosphatase: yqeG (BSU25680).
* Cardiolipin <=> Phosphatidylglycerol. 2 Phosphatidylglycerol <=> Cardiolipin + Glycerol (R07390, EC 2.7.8.-). Catalysed by cardiolipin synthase A/B: clsA (BSU36590), clsB (BSU37190), ywiE (BSU37240).
* D-Glucose 6-phosphate <=> D-Glucose. ATP + D-Glucose <=> ADP + D-Glucose 6-phosphate (R00299, EC 2.7.1.2). Catalysed by glucokinase: glcK.
* D-Glucose 6-phosphate <=> D-Fructose 6-phosphate (R00771, EC 5.3.1.9). Catalysed by glucose-6-phosphate isomerase: pgi.
* D-Ornithine <=> 5-Amino-2-oxopentanoic acid. D-Ornithine + 2-Oxo acid <=> 5-Amino-2-oxopentanoic acid + D-Amino acid (R02459, EC 2.6.1.21). Catalysed by D-alanine transaminase: dat.
* Lactosylceramide <=> Glucosylceramide. Lactosylceramide + H2O <=> Glucosylceramide + D-Galactose (R03355, EC 3.2.1.23). Catalysed by beta-galactosidase: yesZ.
* Glutathione <=> Cys-Gly. Glutathione + H2O <=> Cys-Gly + L-Glutamate (R00494, EC 3.4.19.13). Catalysed by gamma-glutamyltranspeptidase / glutathione hydrolase: ggt (BSU18410), ywrD (BSU36100).
* Cys-Gly <=> Glycine + L-Cysteine. Cys-Gly + H2O <=> L-Cysteine + Glycine (R00899, EC 3.4.11.1). Catalysed by leucyl aminopeptidase: yuiE (BSU32050).
* Glutathione <=> (5-L-Glutamyl)-L-amino acid. Glutathione + L-Amino acid <=> Cys-Gly + (5-L-Glutamyl)-L-amino acid (R01262, EC 2.3.2.2). Catalysed by gamma-glutamyltranspeptidase / glutathione hydrolase: ggt, ywrD.
